One subsystem of AGORA2 Escherichia coli 1827 70, a genome-scale metabolic model of Escherichia coli 1827 70, version 2.01: 184 reactions and 3 genes.

1. 1-hydroxy S-ibuprofen beta-glucuronidase
   1-hydroxy S-ibuprofen-glucuronide + H2O -> 1-hydroxy S-ibuprofen + D-glucuronate + H+  (cytosol)
   Genes: 670888.3.110_56.peg

2. 1-OH-midazolam-glucuronide beta-glucuronidase
   1-OH-midazolam-glucuronide + H2O -> 1-OH-midazolam + D-glucuronate  (cytosol)
   Genes: 670888.3.110_56.peg

3. 2-hydroxy-atorvastatin-acyl-glucuronide beta-glucuronidase
   2-hydroxy-atorvastatin-acyl-glucuronide + H2O -> 2-hydroxy-atorvastatin-acid / ortho-hydroxy-atorvastatin acid + D-glucuronate + H+  (cytosol)
   Genes: 670888.3.110_56.peg

4. 2-hydroxy-atorvastatin-lactone-glucuronide beta-glucuronidase
   2-hydroxy-atorvastatin-lactone-glucuronide + H2O -> 2-hydroxy-atorvastatin-lactone / ortho-hydroxy-atorvastatin lactone + D-glucuronate  (cytosol)
   Genes: 670888.3.110_56.peg

5. 2-hydroxy-S-ibuprofen beta-glucuronidase
   2-hydroxy S-ibuprofen-glucuronide + H2O -> 2-hydroxy-S-ibuprofen + D-glucuronate + H+  (cytosol)
   Genes: 670888.3.110_56.peg

6. 2-Hydroxy Carbamazepine Glucuronide beta-glucuronidase
   2-Hydroxy Carbamazepine Glucuronide + H2O -> 2-Hydroxycarbamazepine + D-glucuronate  (cytosol)
   Genes: 670888.3.110_56.peg

7. 2-Hydroxymetronidazole Glucuronide beta-glucuronidase
   2-Hydroxymetronidazole Glucuronide + H2O -> 2-Hydroxymetronidazole + D-glucuronate  (cytosol)
   Genes: 670888.3.110_56.peg

8. 3-hydroxy S-ibuprofen beta-glucuronidase
   3-hydroxy S-ibuprofen-glucuronide + H2O -> 3-hydroxy S-ibuprofen + D-glucuronate + H+  (cytosol)
   Genes: 670888.3.110_56.peg

9. 3-Hydroxy Carbamazepine Glucuronide beta-glucuronidase
   3-Hydroxy Carbamazepine Glucuronide + H2O -> 3-Hydroxycarbamazepine + D-glucuronate  (cytosol)
   Genes: 670888.3.110_56.peg

10. 3-Hydroxydesloratadine Glucuronide beta-glucuronidase
   3-Hydroxydesloratadine Glucuronide + H2O -> 3-Hydroxydesloratadine + D-glucuronate  (cytosol)
   Genes: 670888.3.110_56.peg

11. 3-Hydroxy N-Desethylamiodarone Glucuronide (3-Hydroxy_MDEA_Glc) (M15) beta-glucuronidase
   3-Hydroxy N-Desethylamiodarone Glucuronide (3-Hydroxy_MDEA_Glc) (M15) + H2O -> 3-Hydroxy N-Desethylamiodarone (3-Hydroxy_MDEA) (M8) + D-glucuronate  (cytosol)
   Genes: 670888.3.110_56.peg

12. 3-Hydroxymorphinan O-Glucuronide beta-glucuronidase
   3-Hydroxymorphinan O-Glucuronide + H2O -> 3-Hydroxymorphinan + D-glucuronate  (cytosol)
   Genes: 670888.3.110_56.peg

13. 4-Dehydroxytempol 1-O-Glucuronide beta-glucuronidase
   4-Dehydroxytempol 1-O-Glucuronide + H2O -> 4-Dehydroxytempol + D-glucuronate + H+  (cytosol)
   Genes: 670888.3.110_56.peg

14. 4-OH-midazolam-glucuronide beta-glucuronidase
   4-OH-midazolam-glucuronide + H2O -> 4-OH-midazolam + D-glucuronate  (cytosol)
   Genes: 670888.3.110_56.peg

15. 4-Hydroxydiclofenac Glucuronide beta-glucuronidase
   4-Hydroxydiclofenac Glucuronide + H2O -> 4-Hydroxydiclofenac + D-glucuronate + H+  (cytosol)
   Genes: 670888.3.110_56.peg

16. 4-Hydroxybenzyl Ketoprofen Glucuronide beta-glucuronidase
   4-Hydroxybenzyl Ketoprofen Glucuronide + H2O -> 4-Hydroxybenzyl Ketoprofen + D-glucuronate + H+  (cytosol)
   Genes: 670888.3.110_56.peg

17. 4-Hydroxy Levamisole Glucuronide beta-glucuronidase
   4-Hydroxy Levamisole Glucuronide + H2O -> 4-Hydroxy Levamisole (M1) + D-glucuronate  (cytosol)
   Genes: 670888.3.110_56.peg

18. 4-Hydroxymethamphetamine Glucuronide beta-glucuronidase
   4-Hydroxymethamphetamine Glucuronide + H2O -> 4-Hydroxymethamphetamine + D-glucuronate + H+  (cytosol)
   Genes: 670888.3.110_56.peg

19. 4-Hydroxypropranolol Glucuronide beta-glucuronidase
   4-Hydroxypropranolol Glucuronide + H2O -> 4-Hydroxypropanolol + D-glucuronate  (cytosol)
   Genes: 670888.3.110_56.peg

20. 4-Hydroxy Triazolam Glucuronide beta-glucuronidase
   4-Hydroxy Triazolam Glucuronide + H2O -> 4-Hydroxytriazolam + D-glucuronate  (cytosol)
   Genes: 670888.3.110_56.peg

21. 4-Hydroxyvoriconazole Glucuronide beta-glucuronidase
   4-Hydroxyvoriconazole Glucuronide + H2O -> 4-Hydroxyvoriconazole + D-glucuronate + H+  (cytosol)
   Genes: 670888.3.110_56.peg

22. 5-hydroxy-fluvastatin-glucuronide beta-glucuronidase
   5-hydroxy-fluvastatin-glucuronide + H2O -> 5-hydroxy-fluvastatin + D-glucuronate  (cytosol)
   Genes: 670888.3.110_56.peg

23. 5-Hydroxy-Sulfapyridine-O-Glucuronide beta-glucuronidase
   5-Hydroxy-Sulfapyridine-O-Glucuronide + H2O -> 5-Hydroxy-Sulfapyridine + D-glucuronate + H+  (cytosol)
   Genes: 670888.3.110_56.peg

24. 6-beta-OH-gliclazide-glucuronide beta-glucuronidase
   6-beta-OH-gliclazide-glucuronide + H2O -> 6-beta-OH-gliclazide + D-glucuronate  (cytosol)
   Genes: 670888.3.110_56.peg

25. 6-hydroxy-fluvastatin-glucuronide beta-glucuronidase
   6-hydroxy-fluvastatin-glucuronide + H2O -> 6-hydroxy-fluvastatin + D-glucuronate  (cytosol)
   Genes: 670888.3.110_56.peg

26. 7-beta-OH-gliclazide beta-glucuronidase
   7-beta-OH-gliclazide-glucuronide + H2O -> 7-beta-OH-gliclazide + D-glucuronate  (cytosol)
   Genes: 670888.3.110_56.peg

27. 7-hydroxy-Efavirenz Glucuronide beta-glucuronidase
   7-hydroxy-Efavirenz Glucuronide + H2O -> 7-hydroxy-Efavirenz + D-glucuronate + H+  (cytosol)
   Genes: 670888.3.110_56.peg

28. 8 14-Dihydroxyefavirenz Glucuronide beta-glucuronidase
   8,14-Dihydroxyefavirenz Glucuronide + H2O -> 8,14-Dihydroxyefavirenz + D-glucuronate + H+  (cytosol)
   Genes: 670888.3.110_56.peg

29. 8-hydroxy-Efavirenz Glucuronide beta-glucuronidase
   8-hydroxy-Efavirenz Glucuronide + H2O -> 8-hydroxy-Efavirenz + D-glucuronate + H+  (cytosol)
   Genes: 670888.3.110_56.peg

30. 5-aminosalicylic acid acetylation
   5-Aminosalicylic Acid (Mesalamine) + Acetyl-CoA -> N-Acetyl-5-Aminosalicylic Acid + CoA  (cytosol)
   Genes: 670888.3.2131_48.peg

31. Acetaminophen glucuronide beta-glucuronidase
   Acetaminophen glucuronide + H2O -> acetaminophen/ paracetamol + D-glucuronate  (cytosol)
   Genes: 670888.3.110_56.peg

32. Acetaminophen Glucuronide beta-glucuronidase
   Acetaminophen Glucuronide + H2O -> acetaminophen/ paracetamol + D-glucuronate  (cytosol)
   Genes: 670888.3.110_56.peg

33. Acetyl 4-Aminobenzoylglycine Glucuronide beta-glucuronidase
   Acetyl 4-Aminobenzoylglycine Glucuronide + H2O -> Acetyl 4-Aminobenzoylglycine + D-glucuronate  (cytosol)
   Genes: 670888.3.110_56.peg

34. Glycerone Phosphate Phosphohydrolase (Fostamatinib), periplasmatic
   O2 [periplasm] + R788 (Fostamatinib) [periplasm] -> CO2 [periplasm] + H+ [cytosol] + phosphate [cytosol] + R406 [periplasm]

35. 4-Hydroxyalprazolam Glucuronide beta-glucuronidase
   4-Hydroxyalprazolam Glucuronide + H2O -> 4-Hydroxyalprazolam + D-glucuronate  (cytosol)
   Genes: 670888.3.110_56.peg

36. Alpha-Hydroxyalprazolam Glucuronide beta-glucuronidase
   Alpha-Hydroxyalprazolam Glucuronide + H2O -> Alpha-Hydroxyalprazolam + D-glucuronate  (cytosol)
   Genes: 670888.3.110_56.peg

37. Desmethylalfentanil Glucuronide (AM14 Glucuronide) beta-glucuronidase
   Desmethylalfentanil Glucuronide (AM14 Glucuronide) + H2O -> Desmethylalfentanil (AM14) + D-glucuronate + H+  (cytosol)
   Genes: 670888.3.110_56.peg

38. AM1c-glucuronide (cyclosporine) beta-glucuronidase
   AM1c-glucuronide (cyclosporine) + H2O -> AM1c (cyclosporine) + D-glucuronate  (cytosol)
   Genes: 670888.3.110_56.peg

39. N-(4-Hydroxyphenyl)Propanamide Glucuronide (AM5 Glucuronide) beta-glucuronidase
   N-(4-Hydroxyphenyl)Propanamide Glucuronide (AM5 Glucuronide) + H2O -> N-(4-Hydroxyphenyl)Propanamide (AM5) + D-glucuronate + H+  (cytosol)
   Genes: 670888.3.110_56.peg

40. Desmethylnoralfentanil Glucuronide (AM6 Glucuronide) beta-glucuronidase
   Desmethylnoralfentanil Glucuronide (AM6 Glucuronide) + H2O -> Desmethylnoralfentanil (AM6) + D-glucuronate + H+  (cytosol)
   Genes: 670888.3.110_56.peg

41. Carboxylamiodarone Glucuronide (M19) beta-glucuronidase
   Carboxylamiodarone Glucuronide (M19) + H2O -> Carboxylamiodarone (M12) + D-glucuronate + H+  (cytosol)
   Genes: 670888.3.110_56.peg

42. Amiodarone Glucuronide (M16) beta-glucuronidase
   Amiodarone Glucuronide (M16) + H2O -> Amiodarone + D-glucuronate + H+  (cytosol)
   Genes: 670888.3.110_56.peg

43. Amantadine M6 Glucuronide beta-glucuronidase
   Amantadine M6 Glucuronide + H2O -> Oxidation Product Of M3 M6 + D-glucuronate  (cytosol)
   Genes: 670888.3.110_56.peg

44. 4-Aminobenzoylglycine Glucuronide beta-glucuronidase
   4-Aminobenzoylglycine Glucuronide + H2O -> 4-Aminobenzoylglycine + D-glucuronate  (cytosol)
   Genes: 670888.3.110_56.peg

45. atorvastatin-acyl-glucuronide / G2 beta-glucuronidase
   atorvastatin-acyl-glucuronide / G2 -> atorvastatin-lactone + D-glucuronate  (cytosol)
   Genes: 670888.3.110_56.peg

46. atorvastatin-ether-glucuronide -G1 beta-glucuronidase
   atorvastatin-ether-glucuronide -G1 + 2 H2O -> atorvastatin-acid + 2 D-glucuronate  (cytosol)
   Genes: 670888.3.110_56.peg

47. atorvastatin-lactone-ether-glucuronide / G3 beta-glucuronidase
   atorvastatin-lactone-ether-glucuronide / G3 + H2O -> atorvastatin-lactone + D-glucuronate  (cytosol)
   Genes: 670888.3.110_56.peg

48. Bis-(P-Hydroxy-Phenyl)-Pyridyl-2-Methane Glucuronide beta-glucuronidase
   Bis-(P-Hydroxy-Phenyl)-Pyridyl-2-Methane Glucuronide + H2O -> (Bis-(P-Hydroxyphenyl)-Pyridyl-2-Methane + D-glucuronate + H+  (cytosol)
   Genes: 670888.3.110_56.peg

49. BILR M10 beta-glucuronidase
   BILR M10 + H2O -> BILR 355 + D-glucuronate + H+  (cytosol)
   Genes: 670888.3.110_56.peg

50. BILR M12 beta-glucuronidase
   BILR M12 + H2O -> BILR M7 + D-glucuronate + H+  (cytosol)
   Genes: 670888.3.110_56.peg

51. BILR M15 beta-glucuronidase
   BILR M15 + H2O -> BILR M14 + D-glucuronate + H+  (cytosol)
   Genes: 670888.3.110_56.peg

52. BILR M16 beta-glucuronidase
   BILR M16 + H2O -> BILR 355 + D-glucuronate + H+  (cytosol)
   Genes: 670888.3.110_56.peg

53. Bosentan Glucuronide beta-glucuronidase
   Bosentan Glucuronide + H2O -> Bosentan + D-glucuronate + H+  (cytosol)
   Genes: 670888.3.110_56.peg

54. Benzoic Acid Glucuronide beta-glucuronidase
   Benzoic Acid Glucuronide + H2O -> benzoate + D-glucuronate + H+  (cytosol)
   Genes: 670888.3.110_56.peg

55. Chloramphenicol Microbiota nitroreduction, periplasmatic
   Chloramphenicol [periplasm] + H+ [cytosol] + NADPH [cytosol] <-> H2O [cytosol] + NADP+ [cytosol] + Nitrosochloramphenicol [periplasm]

56. S-carboxy ibuprofen beta-glucuronidase
   S-carboxy ibuprofen glucuronide + H2O -> S-carboxy ibuprofen + D-glucuronate + H+  (cytosol)
   Genes: 670888.3.110_56.peg

57. Carbamazepine Glucuronide beta-glucuronidase
   Carbamazepine Glucuronide + H2O -> Carbamazepine + D-glucuronate  (cytosol)
   Genes: 670888.3.110_56.peg

58. Cytochrome Cbb3 oxidase (Ubiquinol), periplasmatic
   4 H+ [cytosol] + 0.5 O2 [cytosol] + Ubiquinol-8 [cytosol] -> H2O [cytosol] + 4 H+ [periplasm] + Ubiquinone-8 [cytosol]

59. CD6168 Glucuronide beta-glucuronidase
   CD6168 Glucuronide + H2O -> CD6168 + D-glucuronate + 2 H+  (cytosol)
   Genes: 670888.3.110_56.peg

60. Chloramphenicol 3-Glucuronide beta-glucuronidase
   Chloramphenicol 3-Glucuronide + H2O -> Chloramphenicol + D-glucuronate  (cytosol)
   Genes: 670888.3.110_56.peg

61. Carboxycelecoxib Glucuronide beta-glucuronidase
   Carboxycelecoxib Glucuronide + H2O -> Carboxycelecoxib + D-glucuronate + H+  (cytosol)
   Genes: 670888.3.110_56.peg

62. Celecoxib Glucuronide beta-glucuronidase
   Celecoxib Glucuronide + H2O -> Celecoxib + D-glucuronate  (cytosol)
   Genes: 670888.3.110_56.peg

63. Clopidogrel Acyl-Beta-D-Glucuronide beta-glucuronidase
   Clopidogrel Acyl-Beta-D-Glucuronide + H2O -> Clopidogrel Carboxylic Acid + D-glucuronate  (cytosol)
   Genes: 670888.3.110_56.peg

64. cerivastatin-M1-glucuronide beta-glucuronidase
   cerivastatin-M1-glucuronide + H2O -> cerivastatin-M1 + D-glucuronate  (cytosol)
   Genes: 670888.3.110_56.peg

65. cerivastatin-M23-glucuronide beta-glucuronidase
   cerivastatin-M23-glucuronide + H2O -> cerivastatin-M23 + D-glucuronate  (cytosol)
   Genes: 670888.3.110_56.peg

66. Clonazepam Microbiota nitroreduction, periplasmatic
   Clonazepam [periplasm] + 3 H+ [cytosol] + 3 NADPH [cytosol] <-> 7-Aminoclonazepam [periplasm] + 2 H2O [cytosol] + 3 NADP+ [cytosol]

67. Deaminated Amiodarone Glucuronide (M14) beta-glucuronidase
   Deaminated Amiodarone Glucuronide (M14) + H2O -> Deaminated Amiodarone (M5) + D-glucuronate  (cytosol)
   Genes: 670888.3.110_56.peg

68. Diclofenac Acyl Glucuronide beta-glucuronidase
   Diclofenac Acyl Glucuronide + H2O -> Diclofenac + D-glucuronate + H+  (cytosol)
   Genes: 670888.3.110_56.peg

69. Di-N-Desethylamiodarone Glucuronide Conjugate (DDEA_Glc) beta-glucuronidase
   Di-N-Desethylamiodarone Glucuronide Conjugate (DDEA_Glc) + H2O -> Di-N-Desethylamiodarone (DDEA) + D-glucuronate  (cytosol)
   Genes: 670888.3.110_56.peg

70. Desmethylastemozole Glucuronide beta-glucuronidase
   Desmethylastemozole Glucuronide + H2O -> Desmethylastemizole + D-glucuronate  (cytosol)
   Genes: 670888.3.110_56.peg

71. Digoxin 16-Glucuronide beta-glucuronidase
   Digoxin 16-Glucuronide + H2O -> Digoxin + D-glucuronate + H+  (cytosol)
   Genes: 670888.3.110_56.peg

72. Deleobuvir Glucuronide beta-glucuronidase
   Deleobuvir Glucuronide + H2O -> Deleobuvir + D-glucuronate + 2 H+  (cytosol)
   Genes: 670888.3.110_56.peg

73. Donepezil Metabolite M11 beta-glucuronidase
   Donepezil Metabolite M11 + H2O -> 6-O-Desmethyldonepezil + D-glucuronate  (cytosol)
   Genes: 670888.3.110_56.peg

74. Donepezil Metabolite M12 beta-glucuronidase
   Donepezil Metabolite M12 + H2O -> 5-O-Desmethyl Donepezil + D-glucuronate  (cytosol)
   Genes: 670888.3.110_56.peg

75. Donepezil Metabolite M13 beta-glucuronidase
   Donepezil Metabolite M13 + H2O -> Donepezil Metabolite M9 + D-glucuronate  (cytosol)
   Genes: 670888.3.110_56.peg

76. Donepezil Metabolite M14 beta-glucuronidase
   Donepezil Metabolite M14 + H2O -> Donepezil Metabolite M9 + D-glucuronate  (cytosol)
   Genes: 670888.3.110_56.peg

77. Etravarine Dihydroxylated Glucuronide beta-glucuronidase
   Etravarine Dihydroxylated Glucuronide + H2O -> Etravarine Dihydroxylated (M4, M5, M6) + D-glucuronate + H+  (cytosol)
   Genes: 670888.3.110_56.peg

78. Dihydroxyvoriconazole Glucuronide beta-glucuronidase
   Dihydroxyvoriconazole Glucuronide + H2O -> Dihydroxyvoriconazole + D-glucuronate + H+  (cytosol)
   Genes: 670888.3.110_56.peg

79. Dextrorphan O-Glucuronide beta-glucuronidase
   Dextrorphan O-Glucuronide + H2O -> Dextrorphan + D-glucuronate + H+  (cytosol)
   Genes: 670888.3.110_56.peg

80. Efavirenz Glucuronide beta-glucuronidase
   Efavirenz Glucuronide + H2O -> Efavirenz + D-glucuronate + H+  (cytosol)
   Genes: 670888.3.110_56.peg

81. Eltrombopag Glucuronide (M2) beta-glucuronidase
   Eltrombopag Glucuronide (M2) + H2O -> Eltrombopag + D-glucuronate + H+  (cytosol)
   Genes: 670888.3.110_56.peg

82. Eltrombopag M4 (Glucuronide Conjugate) beta-glucuronidase
   Eltrombopag M4 (Glucuronide Conjugate) + H2O -> D-glucuronate + H+ + Sb_Y (Intermediate Of M4)  (cytosol)
   Genes: 670888.3.110_56.peg

83. Estradiol-17-glucuronide beta-glucuronidase
   17beta-estradiol 3-glucosiduronic acid + H2O -> Estradiol c + D-glucuronate + H+  (cytosol)
   Genes: 670888.3.110_56.peg

84. Estriol-16-glucuronide beta-glucuronidase
   16-Glucuronide-estriol + H2O -> Estriol c + D-glucuronate + H+  (cytosol)
   Genes: 670888.3.110_56.peg

85. Estrone-3-glucuronide beta-glucuronidase
   estrone 3-glucosiduronic acid + H2O -> Estrone cytosol + D-glucuronate + H+  (cytosol)
   Genes: 670888.3.110_56.peg

86. Ezetimibe Glucuronide beta-glucuronidase
   Ezetimibe Glucuronide + H2O -> Ezetimibe + D-glucuronate  (cytosol)
   Genes: 670888.3.110_56.peg

87. Cytosine Deaminase (5-Fluorocytosine)
   5-Fluorocytosine + H2O + H+ -> 5-Fluorouracil + Ammonium  (cytosol)
   Genes: 670888.3.913.peg

88. Cytosine Deaminase (5-Fluorocytosine), periplasmatic
   5-Fluorocytosine + H2O + H+ -> 5-Fluorouracil + Ammonium  (periplasm)

89. fluvstatin-glucuronide beta-glucuronidase
   fluvstatin-glucuronide + H2O -> fluvastatin + D-glucuronate  (cytosol)
   Genes: 670888.3.110_56.peg

90. des-isopropyl-dihydro-fluvastatin-tetranor-glucuronide beta-glucuronidase
   des-isopropyl-dihydro-fluvastatin-tetranor-glucuronide + H2O -> des-isopropyl-dihydro-fluvastatin-tetranor + D-glucuronate  (cytosol)
   Genes: 670888.3.110_56.peg

91. Galantamine Glucuronide beta-glucuronidase
   Galantamine Glucuronide + H2O -> D-glucuronate + Galantamine  (cytosol)
   Genes: 670888.3.110_56.peg

92. Gemfibrozil 1-O-Beta-Glucuronide beta-glucuronidase
   Gemfibrozil 1-O-Beta-Glucuronide + H2O -> D-glucuronate + Gemfibrozil + H+  (cytosol)
   Genes: 670888.3.110_56.peg

93. M3 Glucuronide beta-glucuronidase
   M3 Glucuronide + H2O -> D-glucuronate + Gemfibrozil M3 (Benzoic Acid Metabolite) + H+  (cytosol)
   Genes: 670888.3.110_56.peg

94. M2 Glucuronide beta-glucuronidase
   M2 Glucuronide + H2O -> D-glucuronate + Gemfibrozil M2 (Benzyl Alcohol Metabolite) + H+  (cytosol)
   Genes: 670888.3.110_56.peg

95. M1 Glucuronide beta-glucuronidase
   M1 Glucuronide + H2O -> D-glucuronate + Gemfibrozil M1 (4-Ring Hydroxylated Metabolite) + H+  (cytosol)
   Genes: 670888.3.110_56.peg

96. glucuronide-thiomethyl-acetaminophen conjugate beta-glucuronidase
   glucuronide-thiomethyl-acetaminophen conjugate + H2O -> D-glucuronate + thiomethyl-conjugate-acetaminophen  (cytosol)
   Genes: 670888.3.110_56.peg

97. H+/K+ Gastric/Non-Gastric P-ATPase And ABC ATPase, periplasmatic, EC 3.6.3.10, 3.6.3.12
   ATP [cytosol] + H2O [cytosol] + potassium [periplasm] -> ADP [cytosol] + H+ [periplasm] + potassium [cytosol] + phosphate [cytosol]

98. Hesperetin 3 7-Diglucuronide beta-glucuronidase
   H2O + Hesperetin 3,7-Diglucuronide -> D-glucuronate + Hesperetin 7-O-Glucuronide (Aglycone Of Hesperidin)  (cytosol)
   Genes: 670888.3.110_56.peg

99. Hesperetin 7-O-Glucuronide (Aglycone Of Hesperidin) beta-glucuronidase
   H2O + Hesperetin 7-O-Glucuronide (Aglycone Of Hesperidin) -> D-glucuronate + Hesperetin  (cytosol)
   Genes: 670888.3.110_56.peg

100. Hesperetin 3 7-Diglucuronide beta-glucuronidase
   H2O + Hesperetin 3,7-Diglucuronide -> D-glucuronate + Hesperetin 3-O-Glucuronide (Aglycone Of Hesperidin)  (cytosol)
   Genes: 670888.3.110_56.peg

101. Hesperetin 3-O-Glucuronide (Aglycone Of Hesperidin) beta-glucuronidase
   H2O + Hesperetin 3-O-Glucuronide (Aglycone Of Hesperidin) -> D-glucuronate + Hesperetin  (cytosol)
   Genes: 670888.3.110_56.peg

102. Hesperetin 3-O-Glucuronide 7-Sulfate beta-glucuronidase
   H2O + Hesperetin 3-O-Glucuronide 7-Sulfate -> D-glucuronate + H+ + Hesperetin 7-O-Sulfate  (cytosol)
   Genes: 670888.3.110_56.peg

103. Hesperetin 7-O-Glucuronide 3-Sulfate beta-glucuronidase
   H2O + Hesperetin 7-O-Glucuronide 3-Sulfate -> D-glucuronate + H+ + Hesperetin 3-O-Sulfate  (cytosol)
   Genes: 670888.3.110_56.peg

104. ibuprofen acyl glucuronide beta-glucuronidase
   H2O + ibuprofen acyl glucuronide -> D-glucuronate + H+ + ibuprofen-S  (cytosol)
   Genes: 670888.3.110_56.peg

105. Indomethacin Glucuronide beta-glucuronidase
   H2O + Indomethacin Glucuronide -> D-glucuronate + H+ + Indomethacin  (cytosol)
   Genes: 670888.3.110_56.peg

106. Indanyl Glucuronide M1 beta-glucuronidase
   H2O + Indanyl Glucuronide M1 -> D-glucuronate + H+ + Indinavir  (cytosol)
   Genes: 670888.3.110_56.peg

107. 5-aminosalicylic acid acetylation
   Acetyl-CoA + Isoniazid <-> N-Acetylisoniazid + CoA  (cytosol)
   Genes: 670888.3.2131_48.peg

108. Isosorbide 5-Mononitrate 2-Beta-D-Glucuronide beta-glucuronidase
   H2O + Isosorbide 5-Mononitrate 2-Beta-D-Glucuronide -> D-glucuronate + Isosorbide 5-Mononitrate  (cytosol)
   Genes: 670888.3.110_56.peg

109. Ketoprofen Glucuronide beta-glucuronidase
   H2O + Ketoprofen Glucuronide -> D-glucuronate + H+ + Ketoprofen (2-(3-Benzoylphenyl)Propionic Acid)  (cytosol)
   Genes: 670888.3.110_56.peg

110. Losartan-N1-glucuronide beta-glucuronidase
   H2O + Losartan-N1-glucuronide -> D-glucuronate + H+ + Losartan  (cytosol)
   Genes: 670888.3.110_56.peg

111. Losartan-M4 (glucuronide derivative) beta-glucuronidase
   H2O + Losartan-M4 (glucuronide derivative) -> D-glucuronate + H+ + Losartan-E3174/ losartan-M6  (cytosol)
   Genes: 670888.3.110_56.peg

112. Losartan-N2-glucuronide / Losartan-M7 beta-glucuronidase
   H2O + Losartan-N2-glucuronide / Losartan-M7 -> D-glucuronate + H+ + Losartan  (cytosol)
   Genes: 670888.3.110_56.peg

113. Midazolam-glucuronide beta-glucuronidase
   H2O + Midazolam-Glucuronide -> D-glucuronate + H+ + Midazolam  (cytosol)
   Genes: 670888.3.110_56.peg

114. Midazolam Glucuronide beta-glucuronidase
   H2O + Midazolam Glucuronide -> D-glucuronate + Midazolam  (cytosol)
   Genes: 670888.3.110_56.peg

115. Misonidazole Glucuronide beta-glucuronidase
   H2O + Misonidazole Glucuronide -> D-glucuronate + Misonidazole  (cytosol)
   Genes: 670888.3.110_56.peg

116. Morphine 3-Glucuronide beta-glucuronidase
   H2O + Morphine 3-Glucuronide -> D-glucuronate + H+ + Morphine  (cytosol)
   Genes: 670888.3.110_56.peg

117. Morphine 6-Glucuronide beta-glucuronidase
   H2O + Morphine 6-Glucuronide -> D-glucuronate + H+ + Morphine  (cytosol)
   Genes: 670888.3.110_56.peg

118. Metronidazole Beta-D-Glucuronide beta-glucuronidase
   H2O + Metronidazole Beta-D-Glucuronide -> D-glucuronate + Metronidazole  (cytosol)
   Genes: 670888.3.110_56.peg

119. Nisoldipine (M5) Glucuronide beta-glucuronidase
   H2O + Nisoldipine (M5) Glucuronide -> D-glucuronate + H+ + Nisoldipine (M5)  (cytosol)
   Genes: 670888.3.110_56.peg

120. Norverapamil Glucuronide beta-glucuronidase
   H2O + H+ + Norverapamil Glucuronide -> D-glucuronate + Norverapamil  (cytosol)
   Genes: 670888.3.110_56.peg

121. beta-glucuronidase reaction product export Norverapamil, periplasmatic
   Norverapamil [cytosol] -> Norverapamil [periplasm]

122. Nitrazepam Microbiota nitroreduction, periplasmatic
   3 H+ [periplasm] + 3 NADPH [cytosol] + Nitrazepam, Benzalin, Neozepam [periplasm] <-> 7-Amino Nitrozepam [periplasm] + 2 H2O [periplasm] + 3 NADP+ [cytosol]

123. N-Hydroxylated Phenacetin Glucuronide beta-glucuronidase
   N-Hydroxylated Phenacetin Glucuronide + H2O -> N-Hydroxylated Phenacetin + D-glucuronate  (cytosol)
   Genes: 670888.3.110_56.peg

124. O-Desmethylepigalantamine Glucuronide beta-glucuronidase
   H2O + O-Desmethylepigalantamine Glucuronide -> D-glucuronate + O-Desmethylepigalantamine  (cytosol)
   Genes: 670888.3.110_56.peg

125. O-Desmethylgalantamine Glucuronide beta-glucuronidase
   H2O + O-Desmethylgalantamine Glucuronide -> D-glucuronate + O-Desmethylgalantamine  (cytosol)
   Genes: 670888.3.110_56.peg

126. Etravarine Monohydroxylated Glucuronide (M7) beta-glucuronidase
   H2O + Etravarine Monohydroxylated Glucuronide (M7) -> D-glucuronate + H+ + Etravarine Monohydroxylated (M1, M2, M3)  (cytosol)
   Genes: 670888.3.110_56.peg

127. Phenobarbital O-Glucuronide beta-glucuronidase
   H2O + Phenobarbital O-Glucuronide -> D-glucuronate + P-Hydroxyphenobarbital  (cytosol)
   Genes: 670888.3.110_56.peg

128. 3-(3-Hydroxyphenyl)Propionate Glucuronide beta-glucuronidase
   H2O + 3-(3-Hydroxyphenyl)Propionate Glucuronide -> D-glucuronate + p-hydroxyphenylpropionic acid  (cytosol)
   Genes: 670888.3.110_56.peg

129. Phenacetin Glucuronide beta-glucuronidase
   H2O + Phenacetin Glucuronide -> N-Hydroxylated Phenacetin + D-glucuronate  (cytosol)
   Genes: 670888.3.110_56.peg

130. Probenecid Acyl Beta-D-Glucuronide beta-glucuronidase
   H2O + Probenecid Acyl Beta-D-Glucuronide -> D-glucuronate + H+ + Probenecid  (cytosol)
   Genes: 670888.3.110_56.peg

131. Prontosil Glucuronide beta-glucuronidase
   H2O + Prontosil Glucuronide -> D-glucuronate + Prontosil  (cytosol)
   Genes: 670888.3.110_56.peg

132. Propranolol Glucuronide beta-glucuronidase
   H2O + Propranolol Glucuronide -> D-glucuronate + Propranolol  (cytosol)
   Genes: 670888.3.110_56.peg

133. Paroxetine Mii Glucuronide beta-glucuronidase
   H2O + Paroxetine Mii Glucuronide -> D-glucuronate + H+ + Paroxetine Mii  (cytosol)
   Genes: 670888.3.110_56.peg

134. Paroxetine Mi Glucuronide beta-glucuronidase
   H2O + Paroxetine Mi Glucuronide -> D-glucuronate + H+ + Paroxetine Mi  (cytosol)
   Genes: 670888.3.110_56.peg

135. pitavastatin-glucuronide beta-glucuronidase
   2 H2O + pitavastatin-glucuronide -> 2 D-glucuronate + 2 H+ + pitavastatin  (cytosol)
   Genes: 670888.3.110_56.peg

136. pravastatin glucuronide beta-glucuronidase
   H2O + pravastatin glucuronide -> D-glucuronate + pravastatin  (cytosol)
   Genes: 670888.3.110_56.peg

137. Lactam N-Glucuronide Of R406 beta-glucuronidase
   H2O + Lactam N-Glucuronide Of R406 -> D-glucuronate + H+ + R406  (cytosol)
   Genes: 670888.3.110_56.peg

138. Glucuronide R529 beta-glucuronidase
   H2O + Glucuronide R529 -> D-glucuronate + H+ + R529  (cytosol)
   Genes: 670888.3.110_56.peg

139. Regorafenib-glucuronide beta-glucuronidase
   H2O + regorafenib-N-ß-glucuronide -> D-glucuronate + H+ + Regorafenib  (cytosol)
   Genes: 670888.3.110_56.peg

140. Repaglinide Acyl-Beta-D-Glucuronide beta-glucuronidase
   H2O + Repaglinide Acyl-Beta-D-Glucuronide -> D-glucuronate + H+ + Repaglinide  (cytosol)
   Genes: 670888.3.110_56.peg

141. SKF 104557 Carbamyl Glucuronide beta-glucuronidase
   H2O + SKF 104557 Carbamyl Glucuronide -> CO2 + D-glucuronate + H+ + SKF 104557 (N-Despropyl Ropinirole)  (cytosol)
   Genes: 670888.3.110_56.peg

142. SKF 96990 Glucuronide beta-glucuronidase
   H2O + SKF 96990 Glucuronide -> D-glucuronate + SKF 96990  (cytosol)
   Genes: 670888.3.110_56.peg

143. SKF 89124 Glucuronide beta-glucuronidase
   H2O + SKF 89124 Glucuronide -> D-glucuronate + Hydroxy Ropinirole  (cytosol)
   Genes: 670888.3.110_56.peg

144. rosuvastatin-glucuronide beta-glucuronidase
   2 H2O + rosuvastatin-glucuronide -> 2 D-glucuronate + 2 H+ + rosuvastatin  (cytosol)
   Genes: 670888.3.110_56.peg

145. R-6-Hydroxywarfarin Glucuronate beta-glucuronidase
   R-6-Hydroxywarfarin Glucuronate + H2O -> R-6-Hydroxywarfarin + D-glucuronate + 2 H+  (cytosol)
   Genes: 670888.3.110_56.peg

146. R-7-Hydroxy Warfarin Glucuronate beta-glucuronidase
   R-7-Hydroxy Warfarin Glucuronate + H2O -> R-7-Hydroxywarfarin + D-glucuronate + 2 H+  (cytosol)
   Genes: 670888.3.110_56.peg

147. R-8-Hydroxywarfarin Glucuronate beta-glucuronidase
   R-8-Hydroxywarfarin Glucuronate + H2O -> R-8-Hydroxywarfarin + D-glucuronate + 2 H+  (cytosol)
   Genes: 670888.3.110_56.peg

148. SCH 488128 beta-glucuronidase
   H2O + SCH 488128 -> Ezetimibe + D-glucuronate  (cytosol)
   Genes: 670888.3.110_56.peg

149. SCH 57871 Glucuronide beta-glucuronidase
   H2O + SCH 57871 Glucuronide -> D-glucuronate + SCH 57871  (cytosol)
   Genes: 670888.3.110_56.peg

150. Selenate reductase (2-demethylmenaquinone), periplasmatic
   2-Demethylmenaquinol 8 [cytosol] + selenate [periplasm] -> 2-Demethylmenaquinone 8 [cytosol] + H2O [periplasm] + selenite [periplasm]

151. Selenate reductase (Menaquinol), periplasmatic
   Menaquinol 8 [cytosol] + selenate [periplasm] -> H2O [periplasm] + Menaquinone 8 [cytosol] + selenite [periplasm]

152. Nw 1689 Acyl Glucuronide beta-glucuronidase
   H2O + Nw 1689 Acyl Glucuronide -> D-glucuronate + H+ + Nw 1689 (N-Dealkylated Safinamide)  (cytosol)
   Genes: 670888.3.110_56.peg

153. Sulfathiazole Glucuronide beta-glucuronidase
   H2O + Sulfathiazole Glucuronide -> D-glucuronate + Sulfathiazole  (cytosol)
   Genes: 670888.3.110_56.peg

154. simvastatin-acyl-glucuronide beta-glucuronidase
   H2O + simvastatin-acyl-glucuronide -> D-glucuronate + H+ + simvastatin dihydroxy acid form  (cytosol)
   Genes: 670888.3.110_56.peg

155. 2-Sulfamoylacetylphenol Glucuronide beta-glucuronidase
   H2O + 2-Sulfamoylacetylphenol Glucuronide -> D-glucuronate + H+ + 2-Sulfamoylacetylphenol  (cytosol)
   Genes: 670888.3.110_56.peg

156. SN38 glucuronide beta-glucuronidase
   H2O + SN38 glucuronide -> D-glucuronate + H+ + SN-38  (cytosol)
   Genes: 670888.3.110_56.peg

157. Sulfinpyrazone Glucuronide beta-glucuronidase
   H2O + Sulfinpyrazone Glucuronide -> D-glucuronate + Sulfinpyrazone  (cytosol)
   Genes: 670888.3.110_56.peg

158. Sulfinpyrazone Sulfone Glucuronide beta-glucuronidase
   H2O + Sulfinpyrazone Sulfone Glucuronide -> D-glucuronate + Sulfinpyrazone Sulfone  (cytosol)
   Genes: 670888.3.110_56.peg

159. Sitagliptin M3 (Ether Glucuronide Conjugate Of A Hydroxylated Derivative) beta-glucuronidase
   H2O + Sitagliptin M3 (Ether Glucuronide Conjugate Of A Hydroxylated Derivative) -> D-glucuronate + Sitagliptin  (cytosol)
   Genes: 670888.3.110_56.peg

160. Sitagliptin M4 (N-Carbomyl Glucuronide Conjugate) beta-glucuronidase
   H2O + H+ + Sitagliptin M4 (N-Carbomyl Glucuronide Conjugate) -> CO2 + D-glucuronate + Sitagliptin  (cytosol)
   Genes: 670888.3.110_56.peg

161. S-4-Hydroxywarfarin Glucuronate beta-glucuronidase
   S-4-Hydroxywarfarin Glucuronate + H2O -> S-4-Hydroxywarfarin + D-glucuronate + 2 H+  (cytosol)
   Genes: 670888.3.110_56.peg

162. S-6-Hydroxywarfarin Glucuronate beta-glucuronidase
   S-6-Hydroxywarfarin Glucuronate + H2O -> S-6-Hydroxywarfarin + D-glucuronate + 2 H+  (cytosol)
   Genes: 670888.3.110_56.peg

163. N-(2-Methyl-3-Chlorophenyl)-Anthranilic Acid beta-glucuronidase
   H2O + N-(2-Methyl-3-Chlorophenyl)-Anthranilic Acid -> D-glucuronate + H+ + Tolfenamic Acid  (cytosol)
   Genes: 670888.3.110_56.peg

164. Troglitazone Glucuronide beta-glucuronidase
   H2O + Troglitazone Glucuronide -> D-glucuronate + Troglitazone  (cytosol)
   Genes: 670888.3.110_56.peg

165. NAD(P) transhydrogenase, periplasmatic, EC 1.6.1.1
   2 H+ [periplasm] + NADH [cytosol] + NADP+ [cytosol] -> 2 H+ [cytosol] + NAD+ [cytosol] + NADPH [cytosol]

166. N-(2-Hydroxymethyl-3-Chlorophenyl)-Anthranilic Acid beta-glucuronidase
   H2O + N-(2-Hydroxymethyl-3-Chlorophenyl)-Anthranilic Acid -> D-glucuronate + H+ + Tolfenamic Acid 2  (cytosol)
   Genes: 670888.3.110_56.peg

167. N-(2-Hydroxymethyl-3-Chloro-4-Hydroxyphenyl)-Anthranilic Acid beta-glucuronidase
   H2O + N-(2-Hydroxymethyl-3-Chloro-4-Hydroxyphenyl)-Anthranilic Acid -> D-glucuronate + H+ + Tolfenamic Acid 2A  (cytosol)
   Genes: 670888.3.110_56.peg

168. N-(2-Formyl-3-Chlorophenyl) Anthranilic Acid beta-glucuronidase
   H2O + N-(2-Formyl-3-Chlorophenyl) Anthranilic Acid -> D-glucuronate + H+ + Tolfenamic Acid 3  (cytosol)
   Genes: 670888.3.110_56.peg

169. Tolfenamic Acid M4A beta-glucuronidase
   H2O + Tolfenamic Acid M4A -> D-glucuronate + H+ + Tolfenamic Acid 1A  (cytosol)
   Genes: 670888.3.110_56.peg

170. N-(2-Methyl-3- Chloro-4-Hydroxyphenyl)-Anthranilic Acid beta-glucuronidase
   H2O + N-(2-Methyl-3- Chloro-4-Hydroxyphenyl)-Anthranilic Acid -> D-glucuronate + H+ + Tolfenamic Acid 1A  (cytosol)
   Genes: 670888.3.110_56.peg

171. Tolfenamic Acid M5A beta-glucuronidase
   H2O + Tolfenamic Acid M5A -> D-glucuronate + Tolfenamic Acid 1B  (cytosol)
   Genes: 670888.3.110_56.peg

172. Tolfenamic Acid M5B beta-glucuronidase
   H2O + Tolfenamic Acid M5B -> D-glucuronate + N-(2-Methyl-3-Chloro-5-Hydroxyphenyl)-Anthranilic Acid  (cytosol)
   Genes: 670888.3.110_56.peg

173. N-(2-Methyl-3-Chloro-5-Hydroxyphenyl)-Anthranilic Acid beta-glucuronidase
   H2O + N-(2-Methyl-3-Chloro-5-Hydroxyphenyl)-Anthranilic Acid -> D-glucuronate + H+ + Tolfenamic Acid 1B  (cytosol)
   Genes: 670888.3.110_56.peg

174. N-(2-Carboxy-3-Chlorophenyl)-Anthranilic Acid beta-glucuronidase
   H2O + N-(2-Carboxy-3-Chlorophenyl)-Anthranilic Acid -> D-glucuronate + H+ + Tolfenamic Acid 4  (cytosol)
   Genes: 670888.3.110_56.peg

175. N-(2-Methyl-3-Chloro-4-Metoxyphenyl)-Anthranilic Acid beta-glucuronidase
   H2O + N-(2-Methyl-3-Chloro-4-Metoxyphenyl)-Anthranilic Acid -> D-glucuronate + H+ + Tolfenamic Acid 1X  (cytosol)
   Genes: 670888.3.110_56.peg

176. Telmisartan Glucuronide beta-glucuronidase
   H2O + Telmisartan Glucuronide -> D-glucuronate + H+ + Telmisartan  (cytosol)
   Genes: 670888.3.110_56.peg

177. Tolcapone N-Acetyl Amino Glucuronide beta-glucuronidase
   H2O + Tolcapone N-Acetyl Amino Glucuronide -> D-glucuronate + Tolcapone N-Acetyl Amino Metabolite  (cytosol)
   Genes: 670888.3.110_56.peg

178. Tolcapone Amine Glucuronide beta-glucuronidase
   H2O + Tolcapone Amine Glucuronide -> D-glucuronate + Tolcapone Amine Derivative  (cytosol)
   Genes: 670888.3.110_56.peg

179. Tolcapone 3-Beta-D-Glucuronide beta-glucuronidase
   H2O + Tolcapone 3-Beta-D-Glucuronide -> D-glucuronate + Tolcapone  (cytosol)
   Genes: 670888.3.110_56.peg

180. Tempol 1-O-Glucuronide And 4-O-Glucoside beta-glucuronidase
   H2O + Tempol 1-O-Glucuronide And 4-O-Glucoside -> D-glucuronate + H+ + Tempol 4-O-Glucoside  (cytosol)
   Genes: 670888.3.110_56.peg

181. Tempol 4-O-Glucuronide beta-glucuronidase
   H2O + Tempol 4-O-Glucuronide -> D-glucuronate + H+ + Tempol Hydroxylamine  (cytosol)
   Genes: 670888.3.110_56.peg

182. thiomethyl-sulphoxide-acetaminophen-glucuronide beta-glucuronidase
   H2O + thiomethyl-sulphoxide-acetaminophen-glucuronide -> D-glucuronate + thiomethyl-sulphoxide-conjugate-acetaminophen  (cytosol)
   Genes: 670888.3.110_56.peg

183. Eltrombopag M3 (Glucuronide Conjugate) beta-glucuronidase
   2 S-Adenosyl-L-homocysteine + Eltrombopag M3 (Glucuronide Conjugate) + 4 H+ + 2 NADH -> 2 S-Adenosyl-L-methionine + D-glucuronate + 2 NAD+ + Sb-611855 (Intermediate Of M3)  (cytosol)
   Genes: 670888.3.110_56.peg

184. glucuronide-conjugate of 3-methoxy-acetaminophen beta-glucuronidase
   S-Adenosyl-L-methionine + glucuronide-conjugate of 3-methoxy-acetaminophen + H2O -> 3-methoxy-acetaminophen + S-Adenosyl-L-homocysteine + D-glucuronate + H+  (cytosol)
   Genes: 670888.3.110_56.peg

Genes: 670888.3.110_56.peg, 670888.3.2131_48.peg, 670888.3.913.peg

Subsystem: Drug metabolism